One subsystem of S1SBMLmodel (Benjamin-Reyes-S/MitoCore-curation-workflow), a genome-scale metabolic model of Homo sapiens: 3 reactions and 2 genes.

1. MMCDm (S)-Methylmalonyl-CoA --> Propanoyl-CoA + CO2, EC 4.1.1.41
   H + (S)-Methylmalonyl-CoA → CO2 + Propanoyl-CoA  (mitochondrion)
   Genes: ECHDC1

2. RE2649M H20 + Propanoyl-CoA  -> Propanoate + CoA + H+, EC 3.1.2.2
   H2O [mitochondrion] + Propanoyl-CoA [mitochondrion] + 0.0208855 Pseudo-metabolite of protein ENSG00000119673 [sMOMENT] + 1.11149 prot_pool pseudometabolite for unmeasured proteins [autoPACMEN] → H [mitochondrion] + CoA [mitochondrion] + Propanoate [mitochondrion]
   Genes: ACOT2

3. RE2649M H20 + Propanoyl-CoA  -> Propanoate + CoA + H+, EC 3.1.2.2
   H [mitochondrion] + CoA [mitochondrion] + Propanoate [mitochondrion] + 0.0208855 Pseudo-metabolite of protein ENSG00000119673 [sMOMENT] + 1.11149 prot_pool pseudometabolite for unmeasured proteins [autoPACMEN] → H2O [mitochondrion] + Propanoyl-CoA [mitochondrion]
   Genes: ACOT2

Subsystem: Propanoate synthesis